A KEGG organism pathway
Organism: Paraburkholderia caribensis (Prokaryotes > Bacteria > Betaproteobacteria > Paraburkholderia)
Genes are placed on KEGG's reference pathway by orthology. The organism may not use every step.

[Reaction sequence 1]
1. Sulfate => Adenylyl sulfate. ATP + Sulfate <=> Diphosphate + Adenylyl sulfate (R00529, EC 2.7.7.4). Catalysed by sulfate adenylyltransferase subunit 1: K788_0008372; sulfate adenylyltransferase subunit 2: K788_0008371.
2. Adenylyl sulfate => 3'-Phosphoadenylyl sulfate. ATP + Adenylyl sulfate <=> ADP + 3'-Phosphoadenylyl sulfate (R00509, EC 2.7.1.25). Catalysed by adenylylsulfate kinase: K788_0007807.
3. 3'-Phosphoadenylyl sulfate => Sulfite. Thioredoxin + 3'-Phosphoadenylyl sulfate <=> Thioredoxin disulfide + Sulfite + Adenosine 3',5'-bisphosphate (R02021, EC 1.8.4.8). Catalysed by phosphoadenosine phosphosulfate reductase: K788_0008370.
4. Sulfite => Hydrogen sulfide. Hydrogen sulfide + 3 NADP+ + 3 H2O <=> Sulfite + 3 NADPH + 3 H+ (R00858, EC 1.8.1.2). Catalysed by sulfite reductase (NADPH) flavoprotein alpha-component: K788_0004280; sulfite reductase (NADPH) hemoprotein beta-component: K788_0001201, K788_0008368.

[Further reactions]
Thiosulfate => Sulfate. Thiosulfate + 5 H2O + 8 Ferricytochrome c <=> 2 Sulfate + 8 Ferrocytochrome c + 10 H+ (R10151). Catalysed by sulfane dehydrogenase subunit SoxC: K788_0001911; S-disulfanyl-L-cysteine oxidoreductase SoxD: K788_0001912.
Hydrogen sulfide => L-Cysteine. O-Acetyl-L-serine + Hydrogen sulfide <=> L-Cysteine + Acetate (R00897, EC 2.5.1.47). Catalysed by cysteine synthase: K788_0001396.

Name of this pathway: Sulfur cycle - Paraburkholderia caribensis
KEGG pathway bcai01320
Class: Pathway map

[Modules complete in this genome]
Cysteine biosynthesis, serine => cysteine (M00021)
Assimilatory sulfate reduction, sulfate => H2S (M00176)
